Exchange and demand reactions in an organism or community that the file does not name
Subsystem of AA1 (Toepfer-Lab/C7-maize-syncom), a genome-scale metabolic model of an organism or community that the file does not name. It holds 254 reactions.

Boundary reactions, extracellular space, both ways: 1,4-alpha-D-glucan; 2-Dehydro-3-deoxy-D-gluconate; 2-Dehydro-D-gluconate; N 2 methyl 3 5 dinitrophenyl 4 methyl 3 5 dinitroaniline; N N bis 3 5 dinitrotolyl amine; 3-Methylbutanoic acid; 3-Oxoadipate; 4-Aminobutanoate; 4-Aminobutanal; 4-Hydroxybenzoate; 5'-deoxyribose; 6 Aminopenicillanic acid; 6 acetylthiohexanoic acid; L-alanine-D-glutamate-meso-2,6-diaminoheptanedioate-D-alanine; L-alanine-L-glutamate; 3 Hydroxy 4 acetylthiobutanoic acid; 3 hydroxyheptanoic acid; 3 Hydroxyphenylbutanoic acid; 3 Hydroxy 10 phenyldecanoic acid; 3 Hydroxy 7 phenylheptanoic acid; 3 Hydroxy 9 phenylnonanoic acid; 3 Hydroxy 8 phenyloctanoic acid; Acetate; Acetoacetate; Acetaldehyde; N-Acetyl-D-glucosamine; N-Acetyl-D-mannosamine; R Acetoin; Adenine; Adenosine; Agmatine; 2-Oxoglutarate; Beta-Alanine; Ala L asp L; Ala L glu L; Ala-L-Thr-L; D-Alanine; L-Alanine; Ala-Gln; Ala-His; Ala-Leu; L-alanylglycine; Ampicillin; D Arabinose; L-Arabinose; Arbutin 6-phosphate; Arbutin; L-Arginine; Arsenite; Arsenate; D-Aspartate; L-Aspartate; R R 2 3 Butanediol; Butyrate (n-C4:0); Butanesulfonate; Benzoate; Calcium; Cadmium; Cellobiose; Cys Gly; Methanethiol; Choline sulfate; Trans-Cinnamate; Citrate; Chloride; Chloramphenicol; CO2; Carbon monoxide; Co2+; Coniferol; Chromate; Cytosine; Copper; Cytidine; Deoxyadenosine; Decanoate (n-C10:0); Deoxycytidine; Dodecanoate (n-C12:0); Deoxyguanosine; Deoxyinosine; Doxorubicin; Deoxyuridine; Enterochelin; Ethanol; Formaldehyde; Fe2+; Iron (Fe3+); Fe(III)dicitrate; Ferrypyoverdine P putida KT2440 specific; Fe-enterobactin; Ferulate; Formate; D-Fructose; Fumarate; Fusidic acid; D-Glucose 1-phosphate; Sn-Glycero-3-phosphocholine; Alpha-D-Galactose 1-phosphate; Beta D-Galactose; D-Galactose; D-Galactarate; D-Galactonate; Galactitol; D-Galacturonate; D-Glucosamine; D-Glucose; D-Glucuronate; L-Glutamine; L-Glutamate; Beta-1,3/1,4-glucan (Barley, n=4, Glc beta1->3,4 Glc); Beta-1,3/1,4-glucan (Barley, n=6, Glc beta1->3,4 Glc); Gly asn L; Gly asp L; Gly-Cys; Gly-Gln; Gly glu L; Gly-Leu; Gly-Met; Gly-Phe; Gly pro L C7H12N2O3; Gly-Tyr; Glycine betaine; Glycerol 2-phosphate; Glycerol 3-phosphate; Glycerol; Glycolate; Glycine-glycine-glutamine tripeptide; Guanine; Hydrogen; Hydrogen peroxide; H2O; Hydrogen sulfide; H+; Hexadecanoate (n-C16:0); Hexadecenoate (n-C16:1); L-Homoserine; Heptanoate; Hexanoate (n-C6:0); Hypoxanthine; Isobutyrate; Isocitrate; Indole 3 acetaldehyde; L-Isoleucine; Indole 3 acetate; Indole; Myo-Inositol; Isethionic acid; Iron bound extracellular staphyloferrin A; Iron bound extracellular staphyloferrin B; Potassium.

Boundary reactions, extracellular space, both ways: D-Lactate; L-Lactate; Lactose; D Leucine; L-Leucine; Laminaribiose; Linoleic acid (all cis C18:2) n-6; L-Lysine; Lysine-glutamine-glycine tripeptide; M-Xylene; D-Malate; L-Malate; Maltose; Maltoheptaose; Maltohexaose; Maltotriose; D-Mannose; Mannotetraose; Melibiose; Methanol; Met L ala L C8H16N2O3S; D-Methionine; L-Methionine; Magnesium; Manganese; D-Mannitol; Molybdate; Methanesulfonate; Sodium; Ammonium; Nickel; NMN; Nitrite; Nitrate; Nonanoate; Novobiocin; O2; Oxaloacetate; Octadecanoate (n-C18:0); Octadecenoate (n-C18:1); Octanoate (n-C8:0); D-Ornithine; Ornithine; Orotate; Oxalate; P-methyltoluene; Phenylacetaldehyde; Penicillin G C16H18N2O4S; 10 Phenyldecanoic acid; 7 Phenylheptanoic acid; 6 Phenylhexanoic acid; Protoheme; 9 Phenylnonanoic acid; 8 Phenyloctanoic acid; 5 phenylvaleric acid; Phosphate; Propionate (n-C3:0); L-Proline; Pentanoate; Putrescine; Petroselaidic acid; Pyoverdine P putida specific; Pyruvate; Quinate; D-Ribose; N Ribosylnicotinamide; Sulfur; Salmochelin-S2; Salmochelin-S4-Fe-III; D-Serine; Serine-glutamine-glycine tripeptide; Shikimate; Sulfite; Sulfate; L Sorbose; Staphyloferrin A; Staphyloferrin B; D-tartrate; Taurine; L-Threonine; Thymine; Thymidine; 2 4 6 Trinitrotoluene; Toluene; Trehalose; Thiosulfate; Tetradecanoate (n-C14:0); Tetradecenoate (n-C14:1); Tetracycline; D Tyrosine; Uracil; Urea; Uridine; D Valine; L-Valine; Vanillate; Xanthosine; Xylotriose; D-Xylose; Xylobiose; Zinc.

Boundary reactions, cytosol, leaves the system: 2-Octaprenyl-6-hydroxyphenol; Heme O C49H56FeN4O5; Molybdate.